Purine metabolism - Bacillus sp. NSP9.1
KEGG pathway banp00230
Organism: Bacillus sp. NSP9.1 (Prokaryotes > Bacteria > Bacilli > Bacillus)
Genes are placed on KEGG's reference pathway by orthology. The organism may not use every step.
Only part of this genome's gene assignments is listed here.
Class: Metabolism > Nucleotide metabolism

Reactions:
* 5'-Phosphoribosyl-N-formylglycinamide => 2-(Formamido)-N1-(5'-phosphoribosyl)acetamidine. ATP + 5'-Phosphoribosyl-N-formylglycinamide + L-Glutamine + H2O <=> ADP + Orthophosphate + 2-(Formamido)-N1-(5'-phosphoribosyl)acetamidine + L-Glutamate (R04463, EC 6.3.5.3). Catalysed by phosphoribosylformylglycinamidine synthase subunit PurS: purS (M654_019985); phosphoribosylformylglycinamidine synthase subunit PurQ / glutaminase: purQ (M654_019980); phosphoribosylformylglycinamidine synthase subunit PurL: purL (M654_019975).
* 1-(5'-Phosphoribosyl)-5-amino-4-(N-succinocarboxamide)-imidazole <=> 1-(5'-Phosphoribosyl)-5-amino-4-imidazolecarboxamide. 1-(5'-Phosphoribosyl)-5-amino-4-(N-succinocarboxamide)-imidazole <=> Fumarate + 1-(5'-Phosphoribosyl)-5-amino-4-imidazolecarboxamide (R04559, EC 4.3.2.2). Catalysed by adenylosuccinate lyase: purB (M654_019995).
* 1-(5'-Phosphoribosyl)-5-amino-4-imidazolecarboxamide => 1-(5'-Phosphoribosyl)-5-formamido-4-imidazolecarboxamide. 10-Formyltetrahydrofolate + 1-(5'-Phosphoribosyl)-5-amino-4-imidazolecarboxamide <=> Tetrahydrofolate + 1-(5'-Phosphoribosyl)-5-formamido-4-imidazolecarboxamide (R04560, EC 2.1.2.3). Catalysed by phosphoribosylaminoimidazolecarboxamide formyltransferase / IMP cyclohydrolase: purH (M654_019955).
* 1-(5'-Phosphoribosyl)-5-formamido-4-imidazolecarboxamide <=> IMP. IMP + H2O <=> 1-(5'-Phosphoribosyl)-5-formamido-4-imidazolecarboxamide (R01127, EC 3.5.4.10). Catalysed by phosphoribosylaminoimidazolecarboxamide formyltransferase / IMP cyclohydrolase: purH.
* Inosine <=> Hypoxanthine. Inosine + Orthophosphate <=> Hypoxanthine + alpha-D-Ribose 1-phosphate (R01863, EC 2.4.2.1). Catalysed by purine-nucleoside phosphorylase: deoD (M654_013945).
* N6-(1,2-Dicarboxyethyl)-AMP => AMP. N6-(1,2-Dicarboxyethyl)-AMP <=> Fumarate + AMP (R01083, EC 4.3.2.2). Catalysed by adenylosuccinate lyase: purB.
* Xanthosine 5'-phosphate => GMP. ATP + Xanthosine 5'-phosphate + Ammonia <=> AMP + Diphosphate + GMP (R01230, EC 6.3.5.2). Catalysed by GMP synthase (glutamine-hydrolysing): guaA (M654_020055).
* Xanthosine 5'-phosphate => GMP. ATP + Xanthosine 5'-phosphate + L-Glutamine + H2O <=> AMP + Diphosphate + GMP + L-Glutamate (R01231, EC 6.3.5.2). Catalysed by GMP synthase (glutamine-hydrolysing): guaA.
* Guanosine <=> Guanine. Guanosine + Orthophosphate <=> Guanine + alpha-D-Ribose 1-phosphate (R02147, EC 2.4.2.1). Catalysed by purine-nucleoside phosphorylase: deoD.
* Hypoxanthine => IMP. IMP + Diphosphate <=> Hypoxanthine + 5-Phospho-alpha-D-ribose 1-diphosphate (R01132, EC 2.4.2.8). Catalysed by hypoxanthine phosphoribosyltransferase: hpt (M654_000075).
* Adenine <=> Deoxyadenosine. Deoxyadenosine + Orthophosphate <=> Adenine + 2-Deoxy-D-ribose 1-phosphate (R02557, EC 2.4.2.1). Catalysed by purine-nucleoside phosphorylase: deoD.
* Deoxyinosine <=> Hypoxanthine. Deoxyinosine + Orthophosphate <=> Hypoxanthine + 2-Deoxy-D-ribose 1-phosphate (R02748, EC 2.4.2.1). Catalysed by purine-nucleoside phosphorylase: deoD.
* Adenosine <=> Adenine. Adenosine + Orthophosphate <=> Adenine + alpha-D-Ribose 1-phosphate (R01561, EC 2.4.2.1). Catalysed by purine-nucleoside phosphorylase: deoD.
* Xanthine => Xanthosine 5'-phosphate. Xanthosine 5'-phosphate + Diphosphate <=> Xanthine + 5-Phospho-alpha-D-ribose 1-diphosphate (R02142, EC 2.4.2.8). Catalysed by hypoxanthine phosphoribosyltransferase: hpt.
* Xanthosine <=> Xanthine. Xanthosine + Orthophosphate <=> Xanthine + alpha-D-Ribose 1-phosphate (R02297, EC 2.4.2.1). Catalysed by purine-nucleoside phosphorylase: deoD.
* Urea => HCO3- + Ammonia. Urea + 2 H2O <=> HCO3- + 2 Ammonia (R13420, EC 3.5.1.5). Catalysed by urease subunit alpha: ureC (M654_011935).
* ADP => dADP. dADP + Thioredoxin disulfide + H2O <=> Thioredoxin + ADP (R02017, EC 1.17.4.1). Catalysed by ribonucleoside-diphosphate reductase alpha chain: nrdE (M654_011815).
* GMP => IMP. IMP + Ammonia + NADP+ <=> GMP + NADPH + H+ (R01134, EC 1.7.1.7). Catalysed by GMP reductase: guaC (M654_007855).
* Guanine => GMP. GMP + Diphosphate <=> Guanine + 5-Phospho-alpha-D-ribose 1-diphosphate (R01229, EC 2.4.2.8). Catalysed by hypoxanthine phosphoribosyltransferase: hpt.
* GDP => dGDP. dGDP + Thioredoxin disulfide + H2O <=> GDP + Thioredoxin (R02019, EC 1.17.4.1). Catalysed by ribonucleoside-diphosphate reductase alpha chain: nrdE.
* N6-Succino-2-amino-2'-deoxyadenylate => dZMP. N6-Succino-2-amino-2'-deoxyadenylate <=> dZMP + Fumarate (R12851, EC 4.3.2.2). Catalysed by adenylosuccinate lyase: purB.
* Deoxyguanosine <=> Guanine. Deoxyguanosine + Orthophosphate <=> Guanine + 2-Deoxy-D-ribose 1-phosphate (R01969, EC 2.4.2.1). Catalysed by purine-nucleoside phosphorylase: deoD.
* alpha-D-Ribose 1-phosphate <=> D-Ribose 5-phosphate (R01057, EC 5.4.2.7). Catalysed by phosphopentomutase: deoB (M654_014990).
* Adenylyl sulfate => 3'-Phosphoadenylyl sulfate. ATP + Adenylyl sulfate <=> ADP + 3'-Phosphoadenylyl sulfate (R00509, EC 2.7.1.25). Catalysed by adenylylsulfate kinase: cysC (M654_010745).

Modules complete in this genome:
* De novo purine biosynthesis, PRPP + glutamine => IMP (M00048)
* Adenine ribonucleotide biosynthesis, IMP => ADP,ATP (M00049)
